A KEGG organism pathway
Organism: Ralstonia solanacearum CMR15 (Prokaryotes > Bacteria > Betaproteobacteria > Ralstonia)
The steps and any description are KEGG's general ones. This genome's genes are matched to them by orthology.

[Reactions]
L-4-Hydroxyphenylglycine + L-Arginine + L-Serine => Nocardicin G. 5 ATP + 3 L-4-Hydroxyphenylglycine + L-Arginine + L-Serine + H2O <=> 5 AMP + 5 Diphosphate + Nocardicin G + L-4-Hydroxyphenylglycyl-L-arginine (R10880). Catalysed by MbtH protein: CMR15_mp10132, CMR15_mp10592.
L-Aspartate => 4-Phospho-L-aspartate. ATP + L-Aspartate <=> ADP + 4-Phospho-L-aspartate (R00480, EC 2.7.2.4). Catalysed by aspartate kinase: lysC (CMR15_20377).
Sulfate => Adenylyl sulfate. ATP + Sulfate <=> Diphosphate + Adenylyl sulfate (R00529, EC 2.7.7.4). Catalysed by sulfate adenylyltransferase subunit 1: cysN (CMR15_10957); sulfate adenylyltransferase subunit 2: cysD (CMR15_10956).
Pyruvate + L-Aspartate 4-semialdehyde => (2S,4S)-4-Hydroxy-2,3,4,5-tetrahydrodipicolinate. L-Aspartate 4-semialdehyde + Pyruvate <=> (2S,4S)-4-Hydroxy-2,3,4,5-tetrahydrodipicolinate + H2O (R10147, EC 4.3.3.7). Catalysed by 4-hydroxy-tetrahydrodipicolinate synthase: dapA (CMR15_11261), dapA (CMR15_20349).
(2S,4S)-4-Hydroxy-2,3,4,5-tetrahydrodipicolinate => 2,3,4,5-Tetrahydrodipicolinate. 2,3,4,5-Tetrahydrodipicolinate + NAD+ + H2O <=> (2S,4S)-4-Hydroxy-2,3,4,5-tetrahydrodipicolinate + NADH + H+ (R04198, EC 1.17.1.8). Catalysed by 4-hydroxy-tetrahydrodipicolinate reductase: dapB (CMR15_10668).
(2S,4S)-4-Hydroxy-2,3,4,5-tetrahydrodipicolinate => 2,3,4,5-Tetrahydrodipicolinate. 2,3,4,5-Tetrahydrodipicolinate + NADP+ + H2O <=> (2S,4S)-4-Hydroxy-2,3,4,5-tetrahydrodipicolinate + NADPH + H+ (R04199, EC 1.17.1.8). Catalysed by 4-hydroxy-tetrahydrodipicolinate reductase: dapB.

[Other genes on the map]
asd (CMR15_11388): aspartate-semialdehyde dehydrogenase, NAD(P)-binding [K00133; EC 1.2.1.11]

The pathway described above: Monobactam biosynthesis - Ralstonia solanacearum CMR15
KEGG pathway rsm00261
Class: Metabolism > Biosynthesis of other secondary metabolites
